Cardiolipin Biosynthesis CL(i-13:0/18:2(9Z,11Z)/i-24:0/i-14:0) (SMP0055252, PW056160)

Organism: Homo sapiens
Category: Disease

Description:
Cardiolipin (CL) is an important component of the inner mitochondrial membrane where it constitutes about 20% of the total lipid composition. It is essential for the optimal function of numerous enzymes that are involved in mitochondrial energy metabolism. (Wikipedia) Cardiolipin biosynthesis occurs mainly in the mitochondria, but there also exists an alternative synthesis route for CDP-diacylglycerol that takes place in the endoplasmic reticulum. This second route may supplement this pathway. All membrane-localized enzymes are coloured dark green in the image. First, dihydroxyacetone phosphate (or glycerone phosphate) from glycolysis is used by the cytosolic enzyme glycerol-3-phosphate dehydrogenase [NAD(+)] to synthesize sn-glycerol 3-phosphate. Second, the mitochondrial outer membrane enzyme glycerol-3-phosphate acyltransferase esterifies an acyl-group to the sn-1 position of sn-glycerol 3-phosphate to form 1-acyl-sn-glycerol 3-phosphate (lysophosphatidic acid or LPA). Third, the enzyme 1-acyl-sn-glycerol-3-phosphate acyltransferase converts LPA into phosphatidic acid (PA or 1,2-diacyl-sn-glycerol 3-phosphate) by esterifying an acyl-group to the sn-2 position of the glycerol backbone. PA is then transferred to the inner mitochondrial membrane to continue cardiolipin synthesis. Fourth, magnesium-dependent phosphatidate cytidylyltransferase catalyzes the conversion of PA into CDP-diacylglycerol. Fifth, CDP-diacylglycerol--glycerol-3-phosphate 3-phosphatidyltransferase synthesizes phosphatidylglycerophosphate (PGP). Sixth, phosphatidylglycerophosphatase and protein-tyrosine phosphatase dephosphorylates PGP to form phosphatidylglycerol (PG). Last, cardiolipin synthase catalyzes the synthesis of cardiolipin by transferring a phosphatidyl group from a second CDP-diacylglycerol to PG. It requires a divalent metal cation cofactor. Newly synthesized cardiolipins undergo remodeling, a process carried out by the enzyme tafazzin. A mutated tafazzin gene disrupts this post-synthetic remodeling and causes Barth syndrome (BTHS), an X-linked human disease (PMID: 16973164). BTHS patients seem to lack acyl specificity and consequently, many potential cardiolipin species can exist (PMID: 16226238).

Steps:
1. NADH + Dihydroxyacetone phosphate + Hydrogen Ion => NAD + Glycerol 3-phosphate; catalysed by Glycerol-3-phosphate dehydrogenase [NAD(+)], cytoplasmic (GPD1)
2. Isotridecanoyl-CoA + Glycerol 3-phosphate => Coenzyme A + LPA(i-13:0/0:0); catalysed by Glycerol-3-phosphate acyltransferase 1, mitochondrial (GPAM)
3. LPA(i-13:0/0:0) + (9Z,11Z)-Octadecadienoyl-CoA => PA(i-13:0/18:2(9Z,11Z)) + Coenzyme A; catalysed by 1-acyl-sn-glycerol-3-phosphate acyltransferase epsilon (AGPAT5)
4. PA(i-13:0/18:2(9Z,11Z)) + Cytidine triphosphate => CDP-DG(i-13:0/18:2(9Z,11Z)) + Pyrophosphate; catalysed by Phosphatidate cytidylyltransferase 2 (CDS2); EC 2.7.7.41
5. CDP-DG(i-13:0/18:2(9Z,11Z)) + Glycerol 3-phosphate => Cytidine monophosphate + PGP(i-13:0/18:2(9Z,11Z)); catalysed by CDP-diacylglycerol--glycerol-3-phosphate 3-phosphatidyltransferase, mitochondrial (PGS1); EC 2.7.8.5
6. Water + PGP(i-13:0/18:2(9Z,11Z)) => PG(i-13:0/18:2(9Z,11Z)) + Phosphate; catalysed by Phosphatidylglycerophosphatase and protein-tyrosine phosphatase 1 (PTPMT1)
7. PG(i-13:0/18:2(9Z,11Z)) + CDP-DG(i-24:0/i-14:0) => Cytidine monophosphate + CL(i-13:0/18:2(9Z,11Z)/i-24:0/i-14:0); catalysed by Cardiolipin synthase (CRLS1)

Linked pathways:
Glycolysis via Dihydroxyacetone phosphate

Proteins:
Phosphatidate cytidylyltransferase 2 (CDS2, O95674); Cardiolipin synthase (CRLS1, Q9UJA2); CDP-diacylglycerol--glycerol-3-phosphate 3-phosphatidyltransferase, mitochondrial (PGS1, Q32NB8); Glycerol-3-phosphate acyltransferase 1, mitochondrial (GPAM, Q9HCL2); Glycerol-3-phosphate dehydrogenase [NAD(+)], cytoplasmic (GPD1, P21695); Phosphatidylglycerophosphatase and protein-tyrosine phosphatase 1 (PTPMT1, Q8WUK0); 1-acyl-sn-glycerol-3-phosphate acyltransferase epsilon (AGPAT5, Q9NUQ2)

Metabolites:
(9Z,11Z)-Octadecadienoyl-CoA; CDP-DG(i-13:0/18:2(9Z,11Z)); CDP-DG(i-24:0/i-14:0); CL(i-13:0/18:2(9Z,11Z)/i-24:0/i-14:0); Coenzyme A; Cytidine monophosphate; Cytidine triphosphate; Dihydroxyacetone phosphate; Glycerol 3-phosphate; Hydrogen Ion; Isotridecanoyl-CoA; LPA(i-13:0/0:0); NAD; NADH; PA(i-13:0/18:2(9Z,11Z)); PG(i-13:0/18:2(9Z,11Z)); PGP(i-13:0/18:2(9Z,11Z)); Phosphate; Pyrophosphate; Water

References:
PMID 16678169, PMID 21173190, PMID 22409430, PMID 18238778, PMID 16460752, PMID 24549054, PMID 7772607, PMID 14702039, PMID 17974005